Organism: Rattus norvegicus
Category: Metabolic
Propagated by homology from PW024071

Summary:
A triglyceride (TG, triacylglycerol, TAG, or triacylglyceride) is an ester derived from glycerol and three fatty acids. Triglycerides are the main constituents of body fat in humans and other animals, as well as vegetable fat. They are also present in the blood to enable the bidirectional transference of adipose fat and blood glucose from the liver, and are a major component of human skin oils (Wikipedia). De novo biosynthesis of triglycerides is also known as the phosphatidic acid pathway, and it is mainly associated with the liver and adipose tissue. All membrane-localized enzymes are coloured dark green in the image. First, dihydroxyacetone phosphate (or glycerone phosphate) from glycolysis is used by the cytosolic enzyme glycerol-3-phosphate dehydrogenase [NAD(+)] to synthesize sn-glycerol 3-phosphate. Second, the mitochondrial outer membrane enzyme glycerol-3-phosphate acyltransferase esterifies an acyl-group to the sn-1 position of sn-glycerol 3-phosphate to form 1-acyl-sn-glycerol 3-phosphate (lysophosphatidic acid or LPA). The next three steps are localized to the endoplasmic reticulum membrane. The enzyme 1-acyl-sn-glycerol-3-phosphate acyltransferase converts LPA into phosphatidic acid (1,2-diacyl-sn-glycerol 3-phosphate) by esterifying an acyl-group to the sn-2 position of the glycerol backbone. Next, magnesium-dependent phosphatidate phosphatase catalyzes the conversion of phosphatidic acid into diacylglycerol. Last, the enzyme diacylglycerol O-acyltransferase synthesizes triacylglycerol from diacylglycerol and a fatty acyl-CoA.

Steps:
1. NADH + Dihydroxyacetone phosphate + Hydrogen Ion => NAD + Glycerol 3-phosphate; catalysed by Glycerol-3-phosphate dehydrogenase [NAD(+)], cytoplasmic (Gpd1l)
2. Meadoyl-CoA + Glycerol 3-phosphate => Coenzyme A + LPA(20:3(5Z,8Z,11Z)/0:0); catalysed by Glycerol-3-phosphate acyltransferase 2, mitochondrial (Gpat2)
3. Transport: LPA(20:3(5Z,8Z,11Z)/0:0) [Mitochondrial Outer Membrane] => LPA(20:3(5Z,8Z,11Z)/0:0) [Endoplasmic Reticulum Membrane]
4. LPA(20:3(5Z,8Z,11Z)/0:0) + Erucoyl-CoA => Coenzyme A + PA(20:3(5Z,8Z,11Z)/22:1(13Z)); catalysed by 1-acylglycerol-3-phosphate O-acyltransferase 1
5. Water + PA(20:3(5Z,8Z,11Z)/22:1(13Z)) => Phosphate + DG(20:3(5Z,8Z,11Z)/22:1(13Z)/0:0); catalysed by Lipin 2
6. DG(20:3(5Z,8Z,11Z)/22:1(13Z)/0:0) + Adrenoyl-CoA => Coenzyme A + TG(20:3(5Z,8Z,11Z)/22:1(13Z)/22:4(7Z,10Z,13Z,16Z)); catalysed by Diacylglycerol O-acyltransferase (Dgat1)

Linked pathways:
Glycolysis via Dihydroxyacetone phosphate

Proteins:
Glycerol-3-phosphate dehydrogenase [NAD(+)] (Gpd1l, D3ZAP9); Glycerol-3-phosphate acyltransferase 2, mitochondrial (Gpat2, D3ZI76); 1-acylglycerol-3-phosphate O-acyltransferase 1; Lipin 2; Diacylglycerol O-acyltransferase 1 (Dgat1, Q9ERM3)

Metabolites:
Adrenoyl-CoA; Coenzyme A; DG(20:3(5Z,8Z,11Z)/22:1(13Z)/0:0); Dihydroxyacetone phosphate; Erucoyl-CoA; Glycerol 3-phosphate; Hydrogen Ion; LPA(20:3(5Z,8Z,11Z)/0:0); Meadoyl-CoA; NAD; NADH; PA(20:3(5Z,8Z,11Z)/22:1(13Z)); Phosphate; TG(20:3(5Z,8Z,11Z)/22:1(13Z)/22:4(7Z,10Z,13Z,16Z)); Water

Pathway: De Novo Triacylglycerol Biosynthesis TG(20:3(5Z,8Z,11Z)/22:1(13Z)/22:4(7Z,10Z,13Z,16Z)) (SMP0091936, PW092957)